CMP-8-amino-3,8-dideoxy-D-manno-octulosonate biosynthesis in Parasutterella excrementihominis YIT 11859
Subsystem of Generated by homology with MetaCyc database (JunGeng/Microbiota-D3), a genome-scale metabolic model of Parasutterella excrementihominis YIT 11859. It holds 3 reactions and 3 genes.

- D-arabinofuranose 5-phosphate + phosphoenolpyruvate + H2O → 3-deoxy-D-manno-octulosonate 8-phosphate + phosphate in the system. 3-deoxy-D-manno-octulosonate 8-phosphate synthase;3-deoxy-8-phosphooctulonate synthase (EC 2.5.1.55), encoded by kdsA [WP_008811772.1].
- 3-deoxy-D-manno-octulosonate 8-phosphate + H2O → 3-deoxy-alpha-D-manno-2-octulosonate + phosphate in the system. 3-deoxy-D-manno-octulosonate 8-phosphate phosphatase (EC 3.1.3.45), encoded by HMPREF9439_RS11855 [WP_008865028.1].
- aldehydo-D-arabinose 5-phosphate ⇌ D-ribulose 5-phosphate in the system. arabinose-5-phosphate isomerase;D-arabinose 5-phosphate isomerase (EC 5.3.1.13), encoded by HMPREF9439_RS11850 [WP_008810216.1].

Genes: kdsA, HMPREF9439_RS11855, HMPREF9439_RS11850